Tyrosine, Tryptophan, and Phenylalanine Metabolism in an organism or community that the file does not name
Subsystem of GCF_001423985 (apachecolab/GEM-Generation-Pipeline), a genome-scale metabolic model of an organism or community that the file does not name. It holds 18 reactions and 13 genes.
The model file names no subsystems; reactions are grouped by the subsystem or pathway that their identifiers have in BiGG, VMH, KEGG or MetaCyc, so a group may be only a fragment of its pathway.

1. Aldehyde dehydrogenase  indole 3 acetaldehyde  NADP (ALDD20y), EC 1.2.1.5
   H2O + Indole 3 acetaldehyde + NADP+ => 2 H+ + Indole 3 acetate + NADPH  (cytosol)
   Genes: WP_056071022.1

2. 3-deoxy-D-arabino-heptulosonate 7-phosphate synthetase (DDPA), EC 2.5.1.54
   D-Erythrose 4-phosphate + H2O + Phosphoenolpyruvate => 2-Dehydro-3-deoxy-D-arabino-heptonate 7-phosphate + Phosphate  (cytosol)
   Genes: WP_056072371.1

3. 3-dehydroquinate synthase (DHQS), EC 4.2.3.4
   2-Dehydro-3-deoxy-D-arabino-heptonate 7-phosphate => 3-Dehydroquinate + Phosphate  (cytosol)
   Genes: WP_056067442.1 or WP_056072627.1

4. 3-dehydroquinate dehydratase, irreversible (DHQTi), EC 4.2.1.10
   3-Dehydroquinate => 3-Dehydroshikimate + H2O  (cytosol)
   Genes: WP_056065915.1 or WP_056069512.1

5. Shikimate dehydrogenase (SHK3Dr), EC 1.1.1.25, 1.1.1.282
   3-Dehydroshikimate + H+ + NADPH <=> NADP+ + Shikimate  (cytosol)
   Genes: WP_056072967.1

6. Shikimate kinase (SHKK), EC 2.7.1.71
   ATP + Shikimate => ADP + H+ + Shikimate 5-phosphate  (cytosol)
   Genes: WP_056072627.1

7. 3-phosphoshikimate 1-carboxyvinyltransferase (PSCVT), EC 2.5.1.19
   Phosphoenolpyruvate + Shikimate 5-phosphate <=> 5-O-(1-Carboxyvinyl)-3-phosphoshikimate + Phosphate  (cytosol)
   Genes: WP_056072388.1

8. Chorismate synthase (CHORS), EC 4.2.3.5
   5-O-(1-Carboxyvinyl)-3-phosphoshikimate => Chorismate + Phosphate  (cytosol)
   Genes: WP_056073405.1

9. Anthranilate synthase (ANS), EC 4.1.3.27
   Chorismate + L-Glutamine => Anthranilate + L-Glutamate + H+ + Pyruvate  (cytosol)
   Genes: WP_056073851.1

10. Anthranilate phosphoribosyltransferase (ANPRT), EC 2.4.2.18
   Anthranilate + 5-Phospho-alpha-D-ribose 1-diphosphate => Diphosphate + N-(5-Phospho-D-ribosyl)anthranilate  (cytosol)
   Genes: WP_056073851.1

11. Phosphoribosylanthranilate isomerase (irreversible) (PRAIi), EC 5.3.1.24
   N-(5-Phospho-D-ribosyl)anthranilate => 1-(2-Carboxyphenylamino)-1-deoxy-D-ribulose 5-phosphate  (cytosol)

12. Indole-3-glycerol-phosphate synthase (IGPS), EC 4.1.1.48
   1-(2-Carboxyphenylamino)-1-deoxy-D-ribulose 5-phosphate + H+ => C'-(3-Indolyl)-glycerol 3-phosphate + CO2 + H2O  (cytosol)

13. Tryptophan synthase (indoleglycerol phosphate) (TRPS1), EC 4.2.1.20
   C'-(3-Indolyl)-glycerol 3-phosphate + L-Serine => Glyceraldehyde 3-phosphate + H2O + L-Tryptophan  (cytosol)

14. Phenylalanine transaminase (PHETA1), EC 2.6.1.1, 2.6.1.5, 2.6.1.57, 2.6.1.9
   2-Oxoglutarate + L-Phenylalanine <=> L-Glutamate + Phenylpyruvate  (cytosol)
   Genes: WP_056068229.1 or WP_056073912.1

15. Tyrosine transaminase (TYRTA), EC 2.6.1.1, 2.6.1.5, 2.6.1.57, 2.6.1.9
   2-Oxoglutarate + L-Tyrosine <=> 3-(4-Hydroxyphenyl)pyruvate + L-Glutamate  (cytosol)
   Genes: WP_056068229.1 or WP_056073912.1

16. Tyrosine transaminase  irreversible (TYRTAi), EC 2.6.1.1, 2.6.1.5, 2.6.1.57, 2.6.1.9
   3-(4-Hydroxyphenyl)pyruvate + L-Glutamate => 2-Oxoglutarate + L-Tyrosine  (cytosol)
   Genes: WP_056068229.1

17. Chorismate mutase (CHORM), EC 5.4.99.5
   Chorismate => Prephenate  (cytosol)
   Genes: WP_056072366.1 or WP_056072371.1

18. Prephenate dehydratase (PPNDH), EC 4.2.1.51, 4.2.1.91
   H+ + Prephenate => CO2 + H2O + Phenylpyruvate  (cytosol)
   Genes: WP_056072366.1

Genes: WP_056071022.1, WP_056073851.1, WP_056072366.1, WP_056072371.1, WP_056073405.1, WP_056067442.1, WP_056072627.1, WP_056065915.1, WP_056069512.1, WP_056068229.1, WP_056073912.1, WP_056072388.1, WP_056072967.1